A KEGG organism pathway
Organism: Neisseria meningitidis 8013 (serogroup C) (Prokaryotes > Bacteria > Betaproteobacteria > Neisseria)
Derived from the reference map by orthology, which does not show that the pathway is active here.

Genes
  NMV_1609: putative amino acid ABC transporter binding lipoprotein [K02424]
  rpoD (NMV_0851): RNA polymerase sigma factor RpoD (Sigma-70) [K03086]

The pathway described above: Flagellar assembly - Neisseria meningitidis 8013 (serogroup C)
KEGG pathway nmt02040
Class: Cellular Processes > Cell motility
